Glycine, serine, alanine, and threonine metabolism in Clostridioides mangenotii TR
Subsystem of AGORA2 Clostridioides mangenotii TR, a genome-scale metabolic model of Clostridioides mangenotii TR, version 2.01. It holds 15 reactions and 16 genes.

1. aspartate kinase, irreversible
   L-aspartate + ATP -> 4-Phospho-L-aspartate + ADP  (cytosol)
   Genes: T473_RS0100825 or T473_RS0103395

2. aspartate-semialdehyde dehydrogenase, EC 1.2.1.11
   L-Aspartate 4-semialdehyde + NADP+ + phosphate <-> 4-Phospho-L-aspartate + H+ + NADPH  (cytosol)
   Genes: T473_RS0109510

3. homoserine dehydrogenase (NADH), EC 1.1.1.3
   L-homoserine + NAD+ <-> L-Aspartate 4-semialdehyde + H+ + NADH  (cytosol)
   Genes: T473_RS0109740

4. homoserine dehydrogenase (NADPH), EC 1.1.1.3
   L-homoserine + NADP+ <-> L-Aspartate 4-semialdehyde + H+ + NADPH  (cytosol)
   Genes: T473_RS0109740

5. homoserine kinase, EC 2.7.1.39
   ATP + L-homoserine -> ADP + H+ + O-phosphonato-L-homoserine(2-)  (cytosol)
   Genes: T473_RS0107850

6. Threonine Synthase, EC 4.2.3.1
   H2O + O-phosphonato-L-homoserine(2-) -> phosphate + L-threonine  (cytosol)
   Genes: T473_RS0107855

7. Threonine aldolase
   L-threonine -> Acetaldehyde + Glycine  (cytosol)
   Genes: T473_RS0113470

8. glycine-cleavage complex, EC 1.4.4.2
   Glycine + H+ + Lipoylprotein -> S-Aminomethyldihydrolipoylprotein + CO2  (cytosol)
   Genes: T473_RS0100445 or T473_RS17540

9. glycine cleavage complex, EC 2.1.2.10
   S-Aminomethyldihydrolipoylprotein + 5,6,7,8-Tetrahydrofolate -> Dihydrolipolprotein + 5,10-Methylenetetrahydrofolate + Ammonium  (cytosol)
   Genes: T473_RS0104480 and unknown gene

10. glycine-cleavage complex, EC 1.8.1.4
   Dihydrolipolprotein + NAD+ -> H+ + Lipoylprotein + NADH  (cytosol)
   Genes: T473_RS0104475 or (T473_RS0104480 and unknown gene) or (T473_RS0100445 and T473_RS17540 and T473_RS0104480)

11. Glycine Hydroxymethyltransferase, Reversible, EC 2.1.2.1
   L-serine + 5,6,7,8-Tetrahydrofolate <-> Glycine + H2O + 5,10-Methylenetetrahydrofolate  (cytosol)
   Genes: T473_RS0105800

12. L-Threonine Deaminase, EC 4.3.1.19
   L-threonine -> 2-Oxobutanoate + Ammonium  (cytosol)
   Genes: T473_RS0102540

13. 2-Oxobutanoate Dehydrogenase, Cytosolic
   2-Oxobutanoate + CoA + NAD+ -> CO2 + NADH + Propanoyl-CoA  (cytosol)

14. 3-Phospho-D-glycerateNAD+ 2-oxidoreductase, EC 1.1.1.95
   3-Phospho-D-glycerate + NAD+ <-> 3-phosphonatooxypyruvate(3-) + H+ + NADH  (cytosol)
   Genes: T473_RS0111860

15. Phosphoserine Phosphatase (L-Serine), EC 3.1.3.3
   H2O + O-Phospho-L-serine -> phosphate + L-serine  (cytosol)
   Genes: T473_RS0106830 or T473_RS0113255

Genes: T473_RS0109510, T473_RS0100825, T473_RS0103395, T473_RS0100445, T473_RS17540, T473_RS0104480, T473_RS0104475, T473_RS0105800, T473_RS0109740, T473_RS0107850, T473_RS0111860, T473_RS0106830, T473_RS0113255, T473_RS0113470, T473_RS0102540, T473_RS0107855